Burkholderia_pseudomallei_K96243_SEED_model (yw595/SEED): Polyamine Metabolism
Organism: Burkholderia pseudomallei K96243
6 reactions and 6 genes.

1. L-Arginine carboxy-lyase (rxn00405), EC 4.1.1.19
   L-Arginine + H+ => CO2 + Agmatine  (cytosol)
   Genes: peg.3114

2. Agmatine amidinohydrolase (rxn00858), EC 3.5.3.11
   H2O + Agmatine <=> Urea + Putrescine  (cytosol)
   Genes: (peg.1570) or (peg.349)

3. S-Adenosylmethioninamine:putrescine 3-aminopropyltransferase (rxn01406), EC 2.5.1.16
   Putrescine + S-Adenosylmethioninamine <=> H+ + 5-Methylthioadenosine + Spermidine  (cytosol)
   Genes: peg.5442

4. Methylthioadenosine methylthioribohydrolase (rxn01021), EC 3.2.2.9
   H2O + 5-Methylthioadenosine <=> Adenine + 5-Methylthio-D-ribose  (cytosol)
   Genes: peg.3743

5. L-Ornithine carboxy-lyase (rxn00470), EC 4.1.1.17
   Ornithine + H+ => CO2 + Putrescine  (cytosol)
   Genes: peg.3114

6. N-Carbamoylputrescine amidohydrolase (rxn00853), EC 3.5.1.53
   H2O + 2 H+ + N-Carbamoylputrescine => CO2 + NH3 + Putrescine  (cytosol)
   Genes: peg.2600